P3_A9 (Mvgnu/glyclact): Propanoate metabolism
Organism: an organism or community that the file does not name
3 reactions and 1 gene.
The model file names no subsystems; reactions are grouped by the subsystem or pathway that their identifiers have in BiGG, VMH, KEGG or MetaCyc, so a group may be only a fragment of its pathway.

- ATP + CoA + Propionate (n-C3:0) -> AMP + Propanoyl-CoA + Diphosphate in the cytosol. Acetyl-CoA synthase (propionate) (EC 6.2.1.17), encoded by IEIDKBMP_03841. MetaNetX MNXR95222.
- FAD + Propanoyl-CoA <-> FADH2 + Propenoyl-CoA in the cytosol. PPNDH2, no gene assigned.
- CoA + (S)-Methylmalonate semialdehyde + NAD+ -> CO2 + NADH + Propanoyl-CoA in the cytosol. (S)-Methylmalonate semialdehyde:NAD+ oxidoreductase (CoA-propanoylating) (EC 1.2.1.27), no gene assigned. Rhea 31047, 31048; KEGG R00935; MetaNetX MNXR101666.